AGORA2 Streptococcus pneumoniae SP23 BS72: Purine catabolism
Organism: Streptococcus pneumoniae SP23 BS72
7 reactions and 8 genes.

1. 5aizc decarboxylase, EC 4.1.1.21
   5-amino-1-(5-phospho-D-ribosyl)imidazole-4-carboxylate + proton => 5-amino-1-(5-phospho-D-ribosyl)imidazole + Carbon dioxide  (cytosol)
   Genes: ((CGSSP23BS72_RS23110 or CGSSP23BS72_RS21250) and (CGSSP23BS72_RS23115 or CGSSP23BS72_RS21255)) or (CGSSP23BS72_RS21255 or CGSSP23BS72_RS23115) or (CGSSP23BS72_RS21250 or CGSSP23BS72_RS23110)

2. Purine-Nucleoside Phosphorylase (Deoxyadenosine), EC 2.4.2.1
   2-deoxyadenosine + hydrogenphosphate <=> 2-Deoxy-D-ribose 1-phosphate + Adenine  (cytosol)
   Genes: CGSSP23BS72_RS19650 or CGSSP23BS72_RS19630

3. Purine-Nucleoside Phosphorylase (Deoxyguanosine), EC 2.4.2.1, 2.4.2.4
   Deoxyguanosine + hydrogenphosphate <=> 2-Deoxy-D-ribose 1-phosphate + Guanine  (cytosol)
   Genes: CGSSP23BS72_RS19650 or CGSSP23BS72_RS19630

4. Purine-Nucleoside Phosphorylase (Deoxyinosine), EC 2.4.2.1, 2.4.2.4
   Deoxyinosine + hydrogenphosphate <=> 2-Deoxy-D-ribose 1-phosphate + Hypoxanthine  (cytosol)
   Genes: CGSSP23BS72_RS19650 or CGSSP23BS72_RS19630

5. Purine-Nucleoside Phosphorylase (Inosine), EC 2.4.2.1, 2.4.2.15
   Inosine + hydrogenphosphate <=> Hypoxanthine + alpha-D-Ribose 1-phosphate  (cytosol)
   Genes: CGSSP23BS72_RS19650 or CGSSP23BS72_RS19630

6. Purine-Nucleoside Phosphorylase (Guanosine), EC 2.4.2.1, 2.4.2.15
   Guanosine + hydrogenphosphate <=> Guanine + alpha-D-Ribose 1-phosphate  (cytosol)
   Genes: CGSSP23BS72_RS19650 or CGSSP23BS72_RS19630

7. xanthine phosphoribosyltransferase, EC 2.4.2.22, 2.4.2.8
   5-Phospho-alpha-D-ribose 1-diphosphate + Xanthine => Diphosphate + Xanthosine 5-phosphate  (cytosol)
   Genes: CGSSP23BS72_RS17000 or CGSSP23BS72_RS22505